zebraGEM2_model (sysbiolux/IDARE-QuickStart): Aminosugar metabolism
Organism: an organism or community that the file does not name
8 reactions and 11 genes.
The model file names no subsystems; reactions are grouped by the subsystem or pathway that their identifiers have in BiGG, VMH, KEGG or MetaCyc, so a group may be only a fragment of its pathway.

reaction | equation | compartment | EC | gene rule | PMID
CMPSASn: CTP:N-acetylneuraminate cytidylyltransferase [nucleus] | N-Acetylneuraminate + CTP → CMP-N-acetylneuraminate + Diphosphate | nucleoplasm | 2.7.7.43 | cmasa | -
CHTNASEe: [1,4-(N-Acetyl-beta-D-glucosaminyl)]n glycanohydrolase [extracellular] | Chtn c + 2 H2O → 3 N-Acetyl-D-glucosamine | extracellular space | - | chia.6 or chia.4 or chia.2 or chia.3 | -
ACGAM2E: N-acetyl-D-glucosamine 2-epimerase [cytosol] | N-Acetyl-D-glucosamine ⇌ N-Acetyl-D-mannosamine | cytoplasm | 5.1.3.8 | renbp | -
ACNAMS: phosphoenolpyruvate:N-acetyl-D-mannosamine C-(1-carboxyvinyl)transferase (phosphate-hydrolysing, 2-carboxy-2-oxoethyl-forming) [cytosol] | N-Acetylneuraminate + Phosphate ⇌ N-Acetyl-D-mannosamine + H2O + Phosphoenolpyruvate | cytoplasm | - | nansa | -
ACNAMPH: N-Acetylneuraminate 9-phosphate phosphohydrolase [cytosol] | Acnamp c + H2O → N-Acetylneuraminate + Phosphate | cytoplasm | 3.1.3.29 | nanp | -
CMPSAS: CTP:N-acetylneuraminate cytidylyltransferase [cytosol] | N-Acetylneuraminate + CTP → CMP-N-acetylneuraminate + Diphosphate | cytoplasm | - | cmasa | -
HEX10: ATP:D-glucosamine 6-phosphotransferase [mitochondrial outer membrane] | ATP + D-Glucosamine → ADP + D-Glucosamine 6-phosphate | cytoplasm | 2.7.1.1, 2.7.1.8 | hkdc1 or hk2 or hk1 | -
ACNAM9PL: N-Acetylneuraminate 9-phosphate pyruvate-lyase (pyruvate-phosphorylating) [cytosol] | Acnamp c + Phosphate → N-Acetyl-D-mannosamine 6-phosphate + H2O + Phosphoenolpyruvate | cytoplasm | 2.5.1.57 | nansa | -